Monoterpenoid biosynthesis in Enterococcus faecium
Subsystem of 1352.8996 (emmamglass/PATHGENN), a genome-scale metabolic model of Enterococcus faecium. It holds 4 reactions and 1 gene.
The model file names no subsystems; reactions are grouped by the subsystem or pathway that their identifiers have in BiGG, VMH, KEGG or MetaCyc, so a group may be only a fragment of its pathway.

1. (-)-Limonene,NADPH:oxygen oxidoreductase (6-hydroxylating) (rxn01786_c), EC 1.14.13.48
   Limonene + NADPH + O2 + H+ → (-)-trans-Carveol + H2O + NADP  (cytosol)
   Genes: ag:AAC25032

2. Carveol Dehydrogenase (rxn19263_c), EC 1.1.1.243
   NADP + (-)-trans-Carveol ⇌ Carvol + NADPH + H+  (cytosol)
   Genes: ag:AAC25032

3. (-)-Limonene,NADPH:oxygen oxidoreductase (7-hydroxylating) (rxn01788_c), EC 1.14.13.49
   NADPH + O2 + H+ + Limonene → Perillyl alcohol + H2O + NADP  (cytosol)
   Genes: ag:AAC25032

4. Geranyl-Diphosphate Diphosphate-Lyase [Cyclizing, (-)-Endo-Fenchol-Forming] (rxn01467_c), EC 4.2.3.10
   H2O + Geranyldiphosphate ⇌ Fenchyl alcohol + PPi + H+  (cytosol)